AGORA2 Streptococcus mutans 15JP3: Purine catabolism
Organism: Streptococcus mutans 15JP3
17 reactions and 19 genes.

- 5-amino-1-(5-phospho-D-ribosyl)imidazole-4-carboxylate + proton => 5-amino-1-(5-phospho-D-ribosyl)imidazole + Carbon dioxide in the cytosol. 5aizc decarboxylase (EC 4.1.1.21), encoded by (SMU20_RS01705 and SMU20_RS01700) or SMU20_RS01700 or SMU20_RS01705.
- 5-Hydroxyisourate + Water <=> 5-Hydroxy-2-oxo-4-ureido-2,5-dihydro-1H-imidazole-5-carboxylate + proton in the cytosol. 5-Hydroxyisourate amidohydrolase, encoded by WP_002271375.1 or SMU20_RS00435.
- Adenosine + Water + proton => Inosine + Ammonium in the cytosol. Adenosine Deaminase (EC 3.5.4.4), encoded by SMU20_RS07035 or WP_002265184.1.
- Inosine + hydrogenphosphate <=> Hypoxanthine + alpha-D-Ribose 1-phosphate in the cytosol. Purine-Nucleoside Phosphorylase (Inosine) (EC 2.4.2.1, 2.4.2.15), encoded by (SMU20_RS07370 or SMU20_RS07360) or (I6L88_RS03360 [WP_002264100.1] or WP_002264102.1 or WP_002263785.1).
- Deoxyinosine + hydrogenphosphate <=> 2-Deoxy-D-ribose 1-phosphate + Hypoxanthine in the cytosol. Purine-Nucleoside Phosphorylase (Deoxyinosine) (EC 2.4.2.1, 2.4.2.4), encoded by (SMU20_RS07360 or SMU20_RS07370) or (WP_002264102.1 or I6L88_RS03360 [WP_002264100.1] or WP_002263785.1).
- 2-deoxyadenosine + hydrogenphosphate <=> 2-Deoxy-D-ribose 1-phosphate + Adenine in the cytosol. Purine-Nucleoside Phosphorylase (Deoxyadenosine) (EC 2.4.2.1), encoded by (SMU20_RS07360 or SMU20_RS07370) or (WP_002263785.1 or I6L88_RS03360 [WP_002264100.1] or WP_002264102.1).
- Deoxyguanosine + hydrogenphosphate <=> 2-Deoxy-D-ribose 1-phosphate + Guanine in the cytosol. Purine-Nucleoside Phosphorylase (Deoxyguanosine) (EC 2.4.2.1, 2.4.2.4), encoded by (SMU20_RS07360 or SMU20_RS07370) or (WP_002263785.1 or WP_002264102.1 or I6L88_RS03360 [WP_002264100.1]).
- Guanine + Water + proton => Ammonium + Xanthine in the cytosol. Guanine Deaminase (EC 3.5.4.3), encoded by WP_002265184.1 or SMU20_RS07035.
- Water + Xanthine <=> 5-Ureido-4-imidazole carboxylate + proton in the cytosol. Xanthine hydrolysis, encoded by SMU20_RS00455.
- 5-Ureido-4-imidazole carboxylate + Water + 2 proton <=> 4-Amino-5-imidazolecarboxylic acid + Carbon dioxide + Ammonium in the cytosol. 5-Ureido-4-imidazole carboxylate hydrolase, encoded by WP_002262731.1 or SMU20_RS03660.
- Diphosphate + Xanthosine 5-phosphate <=> 5-Phospho-alpha-D-ribose 1-diphosphate + Xanthine in the cytosol. Xanthine phosphoribosyltransferase, reversible (EC 2.4.2.22, 2.4.2.8), encoded by SMU20_RS00480 or hpt [WP_002262637.1].
- Guanosine + hydrogenphosphate <=> Guanine + alpha-D-Ribose 1-phosphate in the cytosol. Purine-Nucleoside Phosphorylase (Guanosine) (EC 2.4.2.1, 2.4.2.15), encoded by (SMU20_RS07360 or SMU20_RS07370) or (WP_002264102.1 or I6L88_RS03360 [WP_002264100.1] or WP_002263785.1).
- Nebularine + hydrogenphosphate <=> Purine + alpha-D-Ribose 1-phosphate in the cytosol. Purine nucleoside:orthophosphate ribosyltransferase, encoded by WP_002263785.1 or WP_002264102.1 or I6L88_RS03360 [WP_002264100.1].
- hydrogenphosphate + Urate-3-ribonucleoside <=> alpha-D-Ribose 1-phosphate + Urate in the cytosol. Urate-3-ribonucleoside:orthophosphate D-ribosyltransferase, encoded by SMU20_RS06200 or WP_002271105.1.
- N-Formimidoylglycine <=> 4-Imidazolone + Water + proton in the cytosol. N-Formiminoglycine hydroxylase, encoded by SMU20_RS00455.
- Water + IMP => Inosine + hydrogenphosphate in the cytosol. 5-Nucleotidase (IMP) (EC 3.1.3.5, 3.1.3.99), encoded by SMU20_RS00430.
- Water + Ureidoglycine <=> Ammonium + (-)-Ureidoglycolate in the cytosol. Ureidoglycine aminohydrolase (EC 3.5.3.26), encoded by SMU20_RS03660 or WP_002262731.1.